Phenylalanine, tyrosine and tryptophan biosynthesis in Acetobacter pasteurianus IFO 3283-22
Subsystem of Path2Models BMID000000141614, a genome-scale metabolic model of Acetobacter pasteurianus IFO 3283-22. It holds 32 reactions and 21 genes.
The model assigns no subsystems; reactions are grouped by the KEGG pathway of their KEGG reaction, so a group may be only a fragment of its pathway. Arrows are two-way because the pipeline did not curate directions.

- H2O + D-glyceraldehyde 3-phosphate + L-tryptophan zwitterion ⇌ L-serine + (1S,2R)-1-C-(indol-3-yl)glycerol 3-phosphate(2-) in the intracellular. L-serine hydro-lyase [adding 1-C-(indol-3-yl)glycerol 3-phosphate; L-tryptophan and glyceraldehyde-3-phosphate-forming] (EC 4.2.1.20), encoded by APA22_03110 or APA22_03120.
- indole + D-glyceraldehyde 3-phosphate ⇌ (1S,2R)-1-C-(indol-3-yl)glycerol 3-phosphate(2-) in the intracellular. (1S,2R)-1-C-(indol-3-yl)glycerol 3-phosphate D-glyceraldehyde-3-phosphate-lyase (EC 4.1.2.8, 4.2.1.20), encoded by APA22_03120.
- H(+) + 1-(2-carboxylatophenylamino)-1-deoxy-D-ribulose 5-phosphate(3-) ⇌ CO(2) + H2O + (1S,2R)-1-C-(indol-3-yl)glycerol 3-phosphate(2-) in the intracellular. 1-(2-Carboxyphenylamino)-1-deoxy-D-ribulose-5-phosphate carboxy-lyase(cyclizing) (EC 4.1.1.48), encoded by APA22_12200.
- H(+) + prephenate ⇌ CO(2) + H2O + keto-phenylpyruvate in the intracellular. prephenate hydro-lyase (decarboxylating; phenylpyruvate-forming) (EC 1.3.1.12, 4.2.1.51, 4.2.1.91), encoded by APA22_11870.
- H(+) + L-arogenate(1-) ⇌ CO(2) + H2O + L-phenylalanine in the intracellular. L-arogenate hydro-lyase (decarboxylating; L-phenylalanine-forming) (EC 4.2.1.51, 4.2.1.91), encoded by APA22_11870.
- prephenate + NAD(+) ⇌ NADH(2-) + CO(2) + 3-(4-hydroxyphenyl)pyruvate in the intracellular. Prephenate:NAD+ oxidoreductase(decarboxylating) (EC 1.3.1.12, 1.3.1.43, 1.3.1.52), encoded by APA22_02020.
- 2-oxoglutarate + L-tyrosine zwitterion ⇌ 3-(4-hydroxyphenyl)pyruvate + L-glutamate in the intracellular. L-tyrosine:2-oxoglutarate aminotransferase (EC 2.6.1.1, 2.6.1.5, 2.6.1.57, 2.6.1.9), encoded by APA22_19530 or APA22_19540 or APA22_20750 or APA22_23090.
- CO(2) + 3-(4-hydroxyphenyl)pyruvate + NADPH ⇌ NADP(+) + prephenate in the intracellular. Prephenate:NADP+ oxidoreductase(decarboxylating) (EC 1.3.1.13, 1.3.1.43), encoded by APA22_02020.
- H(+) + NADPH + 3-Dehydroshikimate ⇌ NADP(+) + shikimate in the intracellular. Shikimate:NADP+ 3-oxidoreductase (EC 1.1.1.25, 1.1.1.282), encoded by APA22_08690 or APA22_21550.
- CO(2) + NADPH + L-tyrosine zwitterion ⇌ NADP(+) + L-arogenate(1-) in the intracellular. L-arogenate:NADP+ oxidoreductase (EC 1.3.1.43, 1.3.1.78, 1.3.1.79), encoded by APA22_02020.
- NADH(2-) + CO(2) + L-tyrosine zwitterion ⇌ L-arogenate(1-) + NAD(+) in the intracellular. L-arogenate:NAD+ oxidoreductase (EC 1.3.1.43, 1.3.1.79), encoded by APA22_02020.
- H2O + NAD(+) + L-phenylalanine ⇌ H(+) + NADH(2-) + NH4(+) + keto-phenylpyruvate in the intracellular. L-phenylalanine:NAD+ oxidoreductase (deaminating) (EC 1.4.1.20, 1.4.1.9), encoded by APA22_19530 or APA22_19540 or APA22_20750 or APA22_23090.
- H(+) + NADH(2-) + 3-Dehydroshikimate ⇌ shikimate + NAD(+) in the intracellular. shikimate:NAD+ 3-oxidoreductase (EC 1.1.1.-, 1.1.1.25, 1.1.1.282), encoded by APA22_08690 or APA22_21550.
- H(+) + 3-phosphoshikimate + ADP ⇌ ATP + shikimate in the intracellular. ATP:shikimate 3-phosphotransferase (EC 2.7.1.71), encoded by APA22_07870.
- 3-Dehydroshikimate + pyrroloquinoline quinol(3-) ⇌ pyrroloquinoline quinone + shikimate in the intracellular. Shikimate:pyrroloquinoline-quinone 3-oxidoreductase (EC 1.1.5.8, 1.1.99.25), encoded by APA22_21550 or APA22_08690.
- (-)-quinate + pyrroloquinoline quinone ⇌ (-)-3-dehydroquinate + pyrroloquinoline quinol(3-) in the intracellular. Quinate:pyrroloquinoline-quinone 3-oxidoreductase (EC 1.1.5.8, 1.1.99.25), encoded by APA22_21550.
- H2O + 3-Dehydroshikimate ⇌ (-)-3-dehydroquinate in the intracellular. 3-Dehydroquinate hydro-lyase (EC 4.2.1.10), encoded by APA22_25190.
- (-)-3-dehydroquinate + phosphate ⇌ 7-phospho-2-dehydro-3-deoxy-D-arabino-heptonate in the intracellular. 2-Dehydro-3-deoxy-D-arabino-heptonate 7-phosphate phosphate-lyase (cyclyzing) (EC 4.2.3.4, 4.6.1.3), encoded by APA22_07870.
- H2O + D-erythrose 4-phosphate(2-) + phosphoenolpyruvate ⇌ 7-phospho-2-dehydro-3-deoxy-D-arabino-heptonate + phosphate in the intracellular. Phosphoenolpyruvate:D-erythrose-4-phosphate C-(1-carboxyvinyl)transferase (phosphate hydrolysing, 2-carboxy-2-oxoethyl-forming) (EC 2.5.1.54, 4.1.2.15), encoded by APA22_19150.
- H(+) + anthranilate + H2O + pyruvate ⇌ NH4(+) + chorismate(2-) in the intracellular. chorismate pyruvate-lyase (amino-accepting; anthranilate-forming) (EC 4.1.3.27), encoded by APA22_12220 or APA22_12230.
- chorismate(2-) + phosphate ⇌ 5-O-(1-carboxylatovinyl)-3-phosphonatoshikimate in the intracellular. 5-O-(1-Carboxyvinyl)-3-phosphoshikimate phosphate-lyase (chorismate-forming) (EC 4.2.3.5), encoded by APA22_11530.
- 3-phosphoshikimate + phosphoenolpyruvate ⇌ 5-O-(1-carboxylatovinyl)-3-phosphonatoshikimate + phosphate in the intracellular. Phosphoenolpyruvate:3-phosphoshikimate 5-O-(1-carboxyvinyl)-transferase (EC 2.5.1.19), encoded by APA22_00580.
- H(+) + anthranilate + pyruvate + L-glutamate ⇌ chorismate(2-) + L-glutamine zwitterion in the intracellular. Chorismate pyruvate-lyase (amino-accepting) (EC 4.1.3.27), encoded by APA22_12220 or APA22_12230.
- chorismate(2-) ⇌ prephenate in the intracellular. Chorismate pyruvatemutase (EC 5.4.99.5), encoded by APA22_10690.
- H2O + dioxygen + L-phenylalanine ⇌ NH4(+) + keto-phenylpyruvate + hydrogen peroxide in the intracellular. L-Phenylalanine:oxygen oxidoreductase (deaminating) (EC 1.4.3.2), encoded by APA22_19530 or APA22_19540 or APA22_20750 or APA22_23090.
- H(+) + H2O + dioxygen + L-tyrosine zwitterion ⇌ H(+) + NH4(+) + 3-(4-hydroxyphenyl)pyruvate + hydrogen peroxide in the intracellular. L-Tyrosine:oxygen oxidoreductase (deaminating) (EC 1.4.3.2), encoded by APA22_19530 or APA22_19540 or APA22_20750 or APA22_23090.
- pyruvate + L-tyrosine zwitterion ⇌ 3-(4-hydroxyphenyl)pyruvate + L-alanine zwitterion in the intracellular. L-tyrosine:pyruvate aminotransferase (EC 2.6.1.58), encoded by APA22_19530 or APA22_19540 or APA22_20750 or APA22_23090.
- pyruvate + L-phenylalanine ⇌ keto-phenylpyruvate + L-alanine zwitterion in the intracellular. L-phenylalanine:pyruvate aminotransferase (EC 2.6.1.58), encoded by APA22_19530 or APA22_19540 or APA22_20750 or APA22_23090.
- 2-oxoglutarate + L-phenylalanine ⇌ keto-phenylpyruvate + L-glutamate in the intracellular. L-Phenylalanine:2-oxoglutarate aminotransferase (EC 2.6.1.1, 2.6.1.24, 2.6.1.42, 2.6.1.5, 2.6.1.57, 2.6.1.58, 2.6.1.60, 2.6.1.7, 2.6.1.9), encoded by APA22_23090 or APA22_19530 or APA22_19540 or APA22_20750.
- H2O + L-tryptophan zwitterion ⇌ indole + L-serine in the intracellular. L-serine hydro-lyase (adding indole; L-tryptophan-forming) (EC 4.2.1.122, 4.2.1.20), encoded by APA22_03110 or APA22_03120.
- anthranilate + 5-phosphoribosyl diphosphate ⇌ diphosphate(3-) + N-(5-phosphonato-beta-D-ribosyl)anthranilate in the intracellular. N-(5-Phospho-D-ribosyl)anthranilate:pyrophosphate phosphoribosyl-transferase (EC 2.4.2.18), encoded by APA22_12210.
- N-(5-phosphonato-beta-D-ribosyl)anthranilate ⇌ 1-(2-carboxylatophenylamino)-1-deoxy-D-ribulose 5-phosphate(3-) in the intracellular. N-(5-Phospho-beta-D-ribosyl)anthranilate ketol-isomerase (EC 5.3.1.24), encoded by APA22_21730.